AGORA2 Treponema socranskii subsp socranskii VPI DR56BR1116 ATCC 35536: Reactions with no subsystem
Organism: Treponema socranskii subsp socranskii VPI DR56BR1116 ATCC 35536
4 reactions.

1. ATP synthase (four protons for one ATP), periplasmatic
   ADP [cytosol] + 4 proton [periplasm] + hydrogenphosphate [cytosol] => ATP [cytosol] + Water [cytosol] + 3 proton [cytosol]

2. cytochrome oxidase bd (ubiquinol-8: 2 protons), periplasmatic
   2 proton [cytosol] + 0.5 O2 [cytosol] + Ubiquinol-8 [cytosol] => Water [cytosol] + 2 proton [periplasm] + Ubiquinone-8 [cytosol]

3. frdo, EC 1.18.1.2
   Reduced ferredoxin + Nicotinamide adenine dinucleotide phosphate => Oxidized ferredoxin + proton + Nicotinamide adenine dinucleotide phosphate - reduced  (cytosol)

4. bio1
   0.0030965 10-Formyltetrahydrofolate + 0.0030965 2-Demethylmenaquinone 8 + 0.0030965 5-Methyltetrahydrofolate + 0.0030965 acyl carrier protein + 0.025011 Peptidoglycan polymer (n subunits) + 0.0030965 Adenosylcobalamin + 0.42793 L-alanine + 0.0030965 S-Adenosyl-L-methionine + 0.2467 L-arginine + 0.20083 L-asparagine + 0.20083 L-aspartate + 40.1102 ATP + 0.0030965 calcium(2+) + 0.0030965 Chloride + 0.010648 cardiolipin (tetraoctadecanoyl, n-C18:0) + 0.010648 cardiolipin (14-methyl-hexadecanoyl, anteiso-C17) + 0.010648 cardiolipin (15-methyl-hexadecanoyl, iso-C17) + 0.0030965 Coenzyme A + 0.0030965 Co2+ + 0.025011 core oligosaccharide lipid A + 0.084104 CTP + 0.0030965 Cu2+ + 0.076147 L-cysteine + 0.016213 dATP + 0.015828 dCTP + 0.015828 dGTP + DNA replication + 0.02504 dTDP-L-rhamnose + 0.016213 dTTP + 0.0030965 Flavin adenine dinucleotide oxidized + 0.0030965 Fe2+ + 0.0030965 Fe3+ + 0.21909 L-glutamine + 0.21909 L-glutamate + 0.50987 Glycine + 0.0030965 Reduced glutathione + 0.13541 GTP + 35.5403 Water + 0.079264 L-histidine + 0.2418 L-isoleucine + 0.0030965 potassium + 0.02504 KDO(2)-lipid IV(A) with laurate + 0.37539 L-leucine + 0.28544 L-lysine + 0.1278 L-methionine + 0.0030965 magnesium + 0.0030965 Mn2+ + 0.0030965 Menaquinone 8 + 0.0030965 Nicotinamide adenine dinucleotide + 0.0030965 Nicotinamide adenine dinucleotide phosphate + 0.010648 phosphatidylethanolamine (dioctadecanoyl, n-C18:0) + 0.010648 Phosphatidylethanolamine (14-methyl-hexadecanoyl, anteiso-C17) + 0.010648 Phosphatidylethanolamine (15-methyl-hexadecanoyl, iso-C17) + 0.010648 Phosphatidylglycerol (dioctadecanoyl, n-C18:0) + 0.010648 Phosphatidylglycerol (14-methyl-hexadecanoyl, anteiso-C17) + 0.010648 Phosphatidylglycerol (15-methyl-hexadecanoyl, iso-C17) + 0.15452 L-phenylalanine + 0.0030965 Protoheme + 0.18435 L-proline + Protein biosynthesis + 0.0030965 Putrescine + 0.0030965 Pyridoxal 5-phosphate + 0.0030965 Ubiquinone-8 + 0.0030965 Riboflavin + RNA transcription + 0.17946 L-serine + 0.0030965 Siroheme + 0.0030965 sulfate + 0.0030965 Spermidine + 0.0030965 5,6,7,8-Tetrahydrofolate + 0.0030965 Thiamine diphosphate + 0.21107 L-threonine + 0.047202 L-tryptophan + 0.12068 L-tyrosine + 0.025011 Undecaprenyl diphosphate + 0.090832 UTP + 0.35223 L-valine + 0.0030965 Zinc => 0.025011 Peptidoglycan polymer (n-1 subunits) + 40 ADP + 0.0030965 apoprotein + Produced biomass + 0.0030965 Cobinamide + 0.0030965 5,6-Dimethylbenzimidazole + 40 proton + 39.9969 hydrogenphosphate + 0.4846 Diphosphate  (cytosol)